One subsystem of 7120_Two-cell_model (extrevaro/CYANICA), a genome-scale metabolic model of an organism or community that the file does not name: 14 reactions and 7 genes.

1. ADP:ATP adenylyltransferase, EC 2.7.7.53
   ADP + ATP <=> Pi + P1,P4-Bis(5'-adenosyl)tetraphosphate  (vegetative cell cytoplasm)
   Genes: alr4466

2. thiosulfate:cyanide sulfurtranserase, EC 2.8.1.1
   Thiosulfate + Cyanide ion <=> Sulfite + Thiocyanate  (vegetative cell cytoplasm)
   Genes: all0903 or all3918

3. Hydrogen-sulfide:ferredoxin oxidoreductase, EC 1.8.7.1
   6 H+ + 6 Reduced ferredoxin + Sulfite => 3 H2O + 6 Oxidized ferredoxin + Hydrogen sulfide  (vegetative cell cytoplasm)
   Genes: alr1348

4. R00126, EC 2.7.7.53
   ADP + ATP <=> Pi + P1,P4-Bis(5'-adenosyl)tetraphosphate  (heterocyst cytoplasm)
   Genes: alr4466

5. R01931, EC 2.8.1.1
   Thiosulfate + Cyanide ion <=> Sulfite + Thiocyanate  (heterocyst cytoplasm)
   Genes: all0903 or all3918

6. R00859, EC 1.8.7.1
   6 H+ + 6 Reduced ferredoxin + Sulfite => 3 H2O + 6 Oxidized ferredoxin + Hydrogen sulfide  (heterocyst cytoplasm)
   Genes: alr1348

7. 3'-Phospho-5'-adenylyl sulfate 3'(2')-phosphohydrolase, EC 3.1.3.7
   H2O + 3'-Phosphoadenylyl sulfate => Pi + Adenylyl sulfate  (vegetative cell cytoplasm)
   Genes: alr4682

8. ATP:adenylylsulfate 3'-phosphotransferase, EC 2.7.1.25, 2.7.7.4
   ATP + Adenylyl sulfate => ADP + 3'-Phosphoadenylyl sulfate  (vegetative cell cytoplasm)
   Genes: alr4787

9. adenosine 3',5'-bisphosphate,sulfite:oxidized-thioredoxin oxidoreductase, EC 1.8.4.8
   3'-Phosphoadenylyl sulfate + Thioredoxin => Adenosine 3',5'-bisphosphate + Sulfite + Thioredoxin disulfide  (vegetative cell cytoplasm)
   Genes: all4464

10. APS:ATP adenylyltransferase, EC 2.7.7.53
   ATP + Adenylyl sulfate => Sulfate + P1,P4-Bis(5'-adenosyl)tetraphosphate  (vegetative cell cytoplasm)
   Genes: alr4466

11. R00508, EC 3.1.3.7
   H2O + 3'-Phosphoadenylyl sulfate => Pi + Adenylyl sulfate  (heterocyst cytoplasm)
   Genes: alr4682

12. R00509, EC 2.7.1.25, 2.7.7.4
   ATP + Adenylyl sulfate => ADP + 3'-Phosphoadenylyl sulfate  (heterocyst cytoplasm)
   Genes: alr4787

13. R02021, EC 1.8.4.8
   3'-Phosphoadenylyl sulfate + Thioredoxin => Adenosine 3',5'-bisphosphate + Sulfite + Thioredoxin disulfide  (heterocyst cytoplasm)
   Genes: all4464

14. R01618, EC 2.7.7.53
   ATP + Adenylyl sulfate => Sulfate + P1,P4-Bis(5'-adenosyl)tetraphosphate  (heterocyst cytoplasm)
   Genes: alr4466

Genes: alr4466, alr4682, alr4787, alr1348, all0903, all3918, all4464

Subsystem: Sulfur metabolism